One subsystem of ecModel_batch (SysBioChalmers/EnzymeConstrained_humanModels), a genome-scale metabolic model of Homo sapiens: 1094 reactions and 11 genes (part 1 of 7).

1. (arm)
   ATP + CoA + oleate → pmet_HMR_2959  (endoplasmic reticulum)
   Genes: ACSL4 or ACSBG1 or ACSL3 or ACSBG2 or SLC27A2 or ACSL1 or ACSL6 or ACSL5 or MEIKIN

2. (No1)
   0.0095785 prot_O60488 [extracellular] + pmet_HMR_2959 [endoplasmic reticulum] → AMP [endoplasmic reticulum] + oleoyl-CoA [endoplasmic reticulum] + PPi [endoplasmic reticulum]
   Genes: ACSL4

3. (No2)
   0.0095785 prot_Q96GR2 [extracellular] + pmet_HMR_2959 [endoplasmic reticulum] → AMP [endoplasmic reticulum] + oleoyl-CoA [endoplasmic reticulum] + PPi [endoplasmic reticulum]
   Genes: ACSBG1

4. (No3)
   0.0095785 prot_O95573 [extracellular] + pmet_HMR_2959 [endoplasmic reticulum] → AMP [endoplasmic reticulum] + oleoyl-CoA [endoplasmic reticulum] + PPi [endoplasmic reticulum]
   Genes: ACSL3

5. (No4)
   0.0095785 prot_Q5FVE4 [extracellular] + pmet_HMR_2959 [endoplasmic reticulum] → AMP [endoplasmic reticulum] + oleoyl-CoA [endoplasmic reticulum] + PPi [endoplasmic reticulum]
   Genes: ACSBG2

6. (No5)
   0.0095785 prot_O14975 [extracellular] + pmet_HMR_2959 [endoplasmic reticulum] → AMP [endoplasmic reticulum] + oleoyl-CoA [endoplasmic reticulum] + PPi [endoplasmic reticulum]
   Genes: SLC27A2

7. (No6)
   0.0095785 prot_P33121 [extracellular] + pmet_HMR_2959 [endoplasmic reticulum] → AMP [endoplasmic reticulum] + oleoyl-CoA [endoplasmic reticulum] + PPi [endoplasmic reticulum]
   Genes: ACSL1

8. (No7)
   0.0095785 prot_Q9UKU0 [extracellular] + pmet_HMR_2959 [endoplasmic reticulum] → AMP [endoplasmic reticulum] + oleoyl-CoA [endoplasmic reticulum] + PPi [endoplasmic reticulum]
   Genes: ACSL6

9. (No8)
   0.0095785 prot_Q9ULC5 [extracellular] + pmet_HMR_2959 [endoplasmic reticulum] → AMP [endoplasmic reticulum] + oleoyl-CoA [endoplasmic reticulum] + PPi [endoplasmic reticulum]
   Genes: ACSL5

10. (No9)
   0.0095785 prot_A0A087WXM9 [extracellular] + pmet_HMR_2959 [endoplasmic reticulum] → AMP [endoplasmic reticulum] + oleoyl-CoA [endoplasmic reticulum] + PPi [endoplasmic reticulum]
   Genes: MEIKIN

11. (arm)
   AMP + lauroyl-CoA + PPi → pmet_HMR_2942  (endoplasmic reticulum)
   Genes: ACSL4 or ACSBG1 or ACSL3 or ACSBG2 or SLC27A2 or ACSL1 or ACSL6 or ACSL5 or MEIKIN

12. (No1)
   0.00023148 prot_O60488 [extracellular] + pmet_HMR_2942 [endoplasmic reticulum] → ATP [endoplasmic reticulum] + CoA [endoplasmic reticulum] + lauric acid [endoplasmic reticulum]
   Genes: ACSL4

13. (reversible) (arm)
   ATP + CoA + lauric acid → pmet_HMR_2942_REV  (endoplasmic reticulum)
   Genes: ACSL4 or ACSBG1 or ACSL3 or ACSBG2 or SLC27A2 or ACSL1 or ACSL6 or ACSL5 or MEIKIN

14. (reversible) (No1)
   0.0095785 prot_O60488 [extracellular] + pmet_HMR_2942_REV [endoplasmic reticulum] → AMP [endoplasmic reticulum] + lauroyl-CoA [endoplasmic reticulum] + PPi [endoplasmic reticulum]
   Genes: ACSL4

15. (reversible) (No2)
   0.0095785 prot_Q96GR2 [extracellular] + pmet_HMR_2942_REV [endoplasmic reticulum] → AMP [endoplasmic reticulum] + lauroyl-CoA [endoplasmic reticulum] + PPi [endoplasmic reticulum]
   Genes: ACSBG1

16. (reversible) (No3)
   0.0095785 prot_O95573 [extracellular] + pmet_HMR_2942_REV [endoplasmic reticulum] → AMP [endoplasmic reticulum] + lauroyl-CoA [endoplasmic reticulum] + PPi [endoplasmic reticulum]
   Genes: ACSL3

17. (reversible) (No4)
   0.0095785 prot_Q5FVE4 [extracellular] + pmet_HMR_2942_REV [endoplasmic reticulum] → AMP [endoplasmic reticulum] + lauroyl-CoA [endoplasmic reticulum] + PPi [endoplasmic reticulum]
   Genes: ACSBG2

18. (reversible) (No5)
   0.0095785 prot_O14975 [extracellular] + pmet_HMR_2942_REV [endoplasmic reticulum] → AMP [endoplasmic reticulum] + lauroyl-CoA [endoplasmic reticulum] + PPi [endoplasmic reticulum]
   Genes: SLC27A2

19. (reversible) (No6)
   0.0095785 prot_P33121 [extracellular] + pmet_HMR_2942_REV [endoplasmic reticulum] → AMP [endoplasmic reticulum] + lauroyl-CoA [endoplasmic reticulum] + PPi [endoplasmic reticulum]
   Genes: ACSL1

20. (reversible) (No7)
   0.0095785 prot_Q9UKU0 [extracellular] + pmet_HMR_2942_REV [endoplasmic reticulum] → AMP [endoplasmic reticulum] + lauroyl-CoA [endoplasmic reticulum] + PPi [endoplasmic reticulum]
   Genes: ACSL6

21. (reversible) (No8)
   0.0095785 prot_Q9ULC5 [extracellular] + pmet_HMR_2942_REV [endoplasmic reticulum] → AMP [endoplasmic reticulum] + lauroyl-CoA [endoplasmic reticulum] + PPi [endoplasmic reticulum]
   Genes: ACSL5

22. (reversible) (No9)
   0.0095785 prot_A0A087WXM9 [extracellular] + pmet_HMR_2942_REV [endoplasmic reticulum] → AMP [endoplasmic reticulum] + lauroyl-CoA [endoplasmic reticulum] + PPi [endoplasmic reticulum]
   Genes: MEIKIN

23. (No2)
   0.00023148 prot_Q96GR2 [extracellular] + pmet_HMR_2942 [endoplasmic reticulum] → ATP [endoplasmic reticulum] + CoA [endoplasmic reticulum] + lauric acid [endoplasmic reticulum]
   Genes: ACSBG1

24. (No3)
   0.00023148 prot_O95573 [extracellular] + pmet_HMR_2942 [endoplasmic reticulum] → ATP [endoplasmic reticulum] + CoA [endoplasmic reticulum] + lauric acid [endoplasmic reticulum]
   Genes: ACSL3

25. (No4)
   0.00023148 prot_Q5FVE4 [extracellular] + pmet_HMR_2942 [endoplasmic reticulum] → ATP [endoplasmic reticulum] + CoA [endoplasmic reticulum] + lauric acid [endoplasmic reticulum]
   Genes: ACSBG2

26. (No5)
   0.00023148 prot_O14975 [extracellular] + pmet_HMR_2942 [endoplasmic reticulum] → ATP [endoplasmic reticulum] + CoA [endoplasmic reticulum] + lauric acid [endoplasmic reticulum]
   Genes: SLC27A2

27. (No6)
   0.00023148 prot_P33121 [extracellular] + pmet_HMR_2942 [endoplasmic reticulum] → ATP [endoplasmic reticulum] + CoA [endoplasmic reticulum] + lauric acid [endoplasmic reticulum]
   Genes: ACSL1

28. (No7)
   0.00023148 prot_Q9UKU0 [extracellular] + pmet_HMR_2942 [endoplasmic reticulum] → ATP [endoplasmic reticulum] + CoA [endoplasmic reticulum] + lauric acid [endoplasmic reticulum]
   Genes: ACSL6

29. (No8)
   0.00023148 prot_Q9ULC5 [extracellular] + pmet_HMR_2942 [endoplasmic reticulum] → ATP [endoplasmic reticulum] + CoA [endoplasmic reticulum] + lauric acid [endoplasmic reticulum]
   Genes: ACSL5

30. (No9)
   0.00023148 prot_A0A087WXM9 [extracellular] + pmet_HMR_2942 [endoplasmic reticulum] → ATP [endoplasmic reticulum] + CoA [endoplasmic reticulum] + lauric acid [endoplasmic reticulum]
   Genes: MEIKIN

31. (arm)
   AMP + PPi + tridecanoyl-CoA → pmet_HMR_2943  (endoplasmic reticulum)
   Genes: ACSL4 or ACSBG1 or ACSL3 or ACSBG2 or SLC27A2 or ACSL1 or ACSL6 or ACSL5 or MEIKIN

32. (No1)
   0.00023148 prot_O60488 [extracellular] + pmet_HMR_2943 [endoplasmic reticulum] → ATP [endoplasmic reticulum] + CoA [endoplasmic reticulum] + tridecylic acid [endoplasmic reticulum]
   Genes: ACSL4

33. (reversible) (arm)
   ATP + CoA + tridecylic acid → pmet_HMR_2943_REV  (endoplasmic reticulum)
   Genes: ACSL4 or ACSBG1 or ACSL3 or ACSBG2 or SLC27A2 or ACSL1 or ACSL6 or ACSL5 or MEIKIN

34. (reversible) (No1)
   0.0095785 prot_O60488 [extracellular] + pmet_HMR_2943_REV [endoplasmic reticulum] → AMP [endoplasmic reticulum] + PPi [endoplasmic reticulum] + tridecanoyl-CoA [endoplasmic reticulum]
   Genes: ACSL4

35. (reversible) (No2)
   0.0095785 prot_Q96GR2 [extracellular] + pmet_HMR_2943_REV [endoplasmic reticulum] → AMP [endoplasmic reticulum] + PPi [endoplasmic reticulum] + tridecanoyl-CoA [endoplasmic reticulum]
   Genes: ACSBG1

36. (reversible) (No3)
   0.0095785 prot_O95573 [extracellular] + pmet_HMR_2943_REV [endoplasmic reticulum] → AMP [endoplasmic reticulum] + PPi [endoplasmic reticulum] + tridecanoyl-CoA [endoplasmic reticulum]
   Genes: ACSL3

37. (reversible) (No4)
   0.0095785 prot_Q5FVE4 [extracellular] + pmet_HMR_2943_REV [endoplasmic reticulum] → AMP [endoplasmic reticulum] + PPi [endoplasmic reticulum] + tridecanoyl-CoA [endoplasmic reticulum]
   Genes: ACSBG2

38. (reversible) (No5)
   0.0095785 prot_O14975 [extracellular] + pmet_HMR_2943_REV [endoplasmic reticulum] → AMP [endoplasmic reticulum] + PPi [endoplasmic reticulum] + tridecanoyl-CoA [endoplasmic reticulum]
   Genes: SLC27A2

39. (reversible) (No6)
   0.0095785 prot_P33121 [extracellular] + pmet_HMR_2943_REV [endoplasmic reticulum] → AMP [endoplasmic reticulum] + PPi [endoplasmic reticulum] + tridecanoyl-CoA [endoplasmic reticulum]
   Genes: ACSL1

40. (reversible) (No7)
   0.0095785 prot_Q9UKU0 [extracellular] + pmet_HMR_2943_REV [endoplasmic reticulum] → AMP [endoplasmic reticulum] + PPi [endoplasmic reticulum] + tridecanoyl-CoA [endoplasmic reticulum]
   Genes: ACSL6

41. (reversible) (No8)
   0.0095785 prot_Q9ULC5 [extracellular] + pmet_HMR_2943_REV [endoplasmic reticulum] → AMP [endoplasmic reticulum] + PPi [endoplasmic reticulum] + tridecanoyl-CoA [endoplasmic reticulum]
   Genes: ACSL5

42. (reversible) (No9)
   0.0095785 prot_A0A087WXM9 [extracellular] + pmet_HMR_2943_REV [endoplasmic reticulum] → AMP [endoplasmic reticulum] + PPi [endoplasmic reticulum] + tridecanoyl-CoA [endoplasmic reticulum]
   Genes: MEIKIN

43. (No2)
   0.00023148 prot_Q96GR2 [extracellular] + pmet_HMR_2943 [endoplasmic reticulum] → ATP [endoplasmic reticulum] + CoA [endoplasmic reticulum] + tridecylic acid [endoplasmic reticulum]
   Genes: ACSBG1

44. (No3)
   0.00023148 prot_O95573 [extracellular] + pmet_HMR_2943 [endoplasmic reticulum] → ATP [endoplasmic reticulum] + CoA [endoplasmic reticulum] + tridecylic acid [endoplasmic reticulum]
   Genes: ACSL3

45. (No4)
   0.00023148 prot_Q5FVE4 [extracellular] + pmet_HMR_2943 [endoplasmic reticulum] → ATP [endoplasmic reticulum] + CoA [endoplasmic reticulum] + tridecylic acid [endoplasmic reticulum]
   Genes: ACSBG2

46. (No5)
   0.00023148 prot_O14975 [extracellular] + pmet_HMR_2943 [endoplasmic reticulum] → ATP [endoplasmic reticulum] + CoA [endoplasmic reticulum] + tridecylic acid [endoplasmic reticulum]
   Genes: SLC27A2

47. (No6)
   0.00023148 prot_P33121 [extracellular] + pmet_HMR_2943 [endoplasmic reticulum] → ATP [endoplasmic reticulum] + CoA [endoplasmic reticulum] + tridecylic acid [endoplasmic reticulum]
   Genes: ACSL1

48. (No7)
   0.00023148 prot_Q9UKU0 [extracellular] + pmet_HMR_2943 [endoplasmic reticulum] → ATP [endoplasmic reticulum] + CoA [endoplasmic reticulum] + tridecylic acid [endoplasmic reticulum]
   Genes: ACSL6

49. (No8)
   0.00023148 prot_Q9ULC5 [extracellular] + pmet_HMR_2943 [endoplasmic reticulum] → ATP [endoplasmic reticulum] + CoA [endoplasmic reticulum] + tridecylic acid [endoplasmic reticulum]
   Genes: ACSL5

50. (No9)
   0.00023148 prot_A0A087WXM9 [extracellular] + pmet_HMR_2943 [endoplasmic reticulum] → ATP [endoplasmic reticulum] + CoA [endoplasmic reticulum] + tridecylic acid [endoplasmic reticulum]
   Genes: MEIKIN

51. (arm)
   AMP + myristoyl-CoA + PPi → pmet_HMR_2944  (endoplasmic reticulum)
   Genes: ACSL4 or ACSBG1 or ACSL3 or ACSBG2 or SLC27A2 or ACSL1 or ACSL6 or ACSL5 or MEIKIN

52. (No1)
   0.00023148 prot_O60488 [extracellular] + pmet_HMR_2944 [endoplasmic reticulum] → ATP [endoplasmic reticulum] + CoA [endoplasmic reticulum] + myristic acid [endoplasmic reticulum]
   Genes: ACSL4

53. (reversible) (arm)
   ATP + CoA + myristic acid → pmet_HMR_2944_REV  (endoplasmic reticulum)
   Genes: ACSL4 or ACSBG1 or ACSL3 or ACSBG2 or SLC27A2 or ACSL1 or ACSL6 or ACSL5 or MEIKIN

54. (reversible) (No1)
   0.0095785 prot_O60488 [extracellular] + pmet_HMR_2944_REV [endoplasmic reticulum] → AMP [endoplasmic reticulum] + myristoyl-CoA [endoplasmic reticulum] + PPi [endoplasmic reticulum]
   Genes: ACSL4

55. (reversible) (No2)
   0.0095785 prot_Q96GR2 [extracellular] + pmet_HMR_2944_REV [endoplasmic reticulum] → AMP [endoplasmic reticulum] + myristoyl-CoA [endoplasmic reticulum] + PPi [endoplasmic reticulum]
   Genes: ACSBG1

56. (reversible) (No3)
   0.0095785 prot_O95573 [extracellular] + pmet_HMR_2944_REV [endoplasmic reticulum] → AMP [endoplasmic reticulum] + myristoyl-CoA [endoplasmic reticulum] + PPi [endoplasmic reticulum]
   Genes: ACSL3

57. (reversible) (No4)
   0.0095785 prot_Q5FVE4 [extracellular] + pmet_HMR_2944_REV [endoplasmic reticulum] → AMP [endoplasmic reticulum] + myristoyl-CoA [endoplasmic reticulum] + PPi [endoplasmic reticulum]
   Genes: ACSBG2

58. (reversible) (No5)
   0.0095785 prot_O14975 [extracellular] + pmet_HMR_2944_REV [endoplasmic reticulum] → AMP [endoplasmic reticulum] + myristoyl-CoA [endoplasmic reticulum] + PPi [endoplasmic reticulum]
   Genes: SLC27A2

59. (reversible) (No6)
   0.0095785 prot_P33121 [extracellular] + pmet_HMR_2944_REV [endoplasmic reticulum] → AMP [endoplasmic reticulum] + myristoyl-CoA [endoplasmic reticulum] + PPi [endoplasmic reticulum]
   Genes: ACSL1

60. (reversible) (No7)
   0.0095785 prot_Q9UKU0 [extracellular] + pmet_HMR_2944_REV [endoplasmic reticulum] → AMP [endoplasmic reticulum] + myristoyl-CoA [endoplasmic reticulum] + PPi [endoplasmic reticulum]
   Genes: ACSL6

61. (reversible) (No8)
   0.0095785 prot_Q9ULC5 [extracellular] + pmet_HMR_2944_REV [endoplasmic reticulum] → AMP [endoplasmic reticulum] + myristoyl-CoA [endoplasmic reticulum] + PPi [endoplasmic reticulum]
   Genes: ACSL5

62. (reversible) (No9)
   0.0095785 prot_A0A087WXM9 [extracellular] + pmet_HMR_2944_REV [endoplasmic reticulum] → AMP [endoplasmic reticulum] + myristoyl-CoA [endoplasmic reticulum] + PPi [endoplasmic reticulum]
   Genes: MEIKIN

63. (No2)
   0.00023148 prot_Q96GR2 [extracellular] + pmet_HMR_2944 [endoplasmic reticulum] → ATP [endoplasmic reticulum] + CoA [endoplasmic reticulum] + myristic acid [endoplasmic reticulum]
   Genes: ACSBG1

64. (No3)
   0.00023148 prot_O95573 [extracellular] + pmet_HMR_2944 [endoplasmic reticulum] → ATP [endoplasmic reticulum] + CoA [endoplasmic reticulum] + myristic acid [endoplasmic reticulum]
   Genes: ACSL3

65. (No4)
   0.00023148 prot_Q5FVE4 [extracellular] + pmet_HMR_2944 [endoplasmic reticulum] → ATP [endoplasmic reticulum] + CoA [endoplasmic reticulum] + myristic acid [endoplasmic reticulum]
   Genes: ACSBG2

66. (No5)
   0.00023148 prot_O14975 [extracellular] + pmet_HMR_2944 [endoplasmic reticulum] → ATP [endoplasmic reticulum] + CoA [endoplasmic reticulum] + myristic acid [endoplasmic reticulum]
   Genes: SLC27A2

67. (No6)
   0.00023148 prot_P33121 [extracellular] + pmet_HMR_2944 [endoplasmic reticulum] → ATP [endoplasmic reticulum] + CoA [endoplasmic reticulum] + myristic acid [endoplasmic reticulum]
   Genes: ACSL1

68. (No7)
   0.00023148 prot_Q9UKU0 [extracellular] + pmet_HMR_2944 [endoplasmic reticulum] → ATP [endoplasmic reticulum] + CoA [endoplasmic reticulum] + myristic acid [endoplasmic reticulum]
   Genes: ACSL6

69. (No8)
   0.00023148 prot_Q9ULC5 [extracellular] + pmet_HMR_2944 [endoplasmic reticulum] → ATP [endoplasmic reticulum] + CoA [endoplasmic reticulum] + myristic acid [endoplasmic reticulum]
   Genes: ACSL5

70. (No9)
   0.00023148 prot_A0A087WXM9 [extracellular] + pmet_HMR_2944 [endoplasmic reticulum] → ATP [endoplasmic reticulum] + CoA [endoplasmic reticulum] + myristic acid [endoplasmic reticulum]
   Genes: MEIKIN

71. (arm)
   5-tetradecenoyl-CoA + AMP + PPi → pmet_HMR_2945  (endoplasmic reticulum)
   Genes: ACSL4 or ACSBG1 or ACSL3 or ACSBG2 or SLC27A2 or ACSL1 or ACSL6 or ACSL5 or MEIKIN

72. (No1)
   0.00023148 prot_O60488 [extracellular] + pmet_HMR_2945 [endoplasmic reticulum] → ATP [endoplasmic reticulum] + CoA [endoplasmic reticulum] + physeteric acid [endoplasmic reticulum]
   Genes: ACSL4

73. (reversible) (arm)
   ATP + CoA + physeteric acid → pmet_HMR_2945_REV  (endoplasmic reticulum)
   Genes: ACSL4 or ACSBG1 or ACSL3 or ACSBG2 or SLC27A2 or ACSL1 or ACSL6 or ACSL5 or MEIKIN

74. (reversible) (No1)
   0.0095785 prot_O60488 [extracellular] + pmet_HMR_2945_REV [endoplasmic reticulum] → 5-tetradecenoyl-CoA [endoplasmic reticulum] + AMP [endoplasmic reticulum] + PPi [endoplasmic reticulum]
   Genes: ACSL4

75. (reversible) (No2)
   0.0095785 prot_Q96GR2 [extracellular] + pmet_HMR_2945_REV [endoplasmic reticulum] → 5-tetradecenoyl-CoA [endoplasmic reticulum] + AMP [endoplasmic reticulum] + PPi [endoplasmic reticulum]
   Genes: ACSBG1

76. (reversible) (No3)
   0.0095785 prot_O95573 [extracellular] + pmet_HMR_2945_REV [endoplasmic reticulum] → 5-tetradecenoyl-CoA [endoplasmic reticulum] + AMP [endoplasmic reticulum] + PPi [endoplasmic reticulum]
   Genes: ACSL3

77. (reversible) (No4)
   0.0095785 prot_Q5FVE4 [extracellular] + pmet_HMR_2945_REV [endoplasmic reticulum] → 5-tetradecenoyl-CoA [endoplasmic reticulum] + AMP [endoplasmic reticulum] + PPi [endoplasmic reticulum]
   Genes: ACSBG2

78. (reversible) (No5)
   0.0095785 prot_O14975 [extracellular] + pmet_HMR_2945_REV [endoplasmic reticulum] → 5-tetradecenoyl-CoA [endoplasmic reticulum] + AMP [endoplasmic reticulum] + PPi [endoplasmic reticulum]
   Genes: SLC27A2

79. (reversible) (No6)
   0.0095785 prot_P33121 [extracellular] + pmet_HMR_2945_REV [endoplasmic reticulum] → 5-tetradecenoyl-CoA [endoplasmic reticulum] + AMP [endoplasmic reticulum] + PPi [endoplasmic reticulum]
   Genes: ACSL1

80. (reversible) (No7)
   0.0095785 prot_Q9UKU0 [extracellular] + pmet_HMR_2945_REV [endoplasmic reticulum] → 5-tetradecenoyl-CoA [endoplasmic reticulum] + AMP [endoplasmic reticulum] + PPi [endoplasmic reticulum]
   Genes: ACSL6

81. (reversible) (No8)
   0.0095785 prot_Q9ULC5 [extracellular] + pmet_HMR_2945_REV [endoplasmic reticulum] → 5-tetradecenoyl-CoA [endoplasmic reticulum] + AMP [endoplasmic reticulum] + PPi [endoplasmic reticulum]
   Genes: ACSL5

82. (reversible) (No9)
   0.0095785 prot_A0A087WXM9 [extracellular] + pmet_HMR_2945_REV [endoplasmic reticulum] → 5-tetradecenoyl-CoA [endoplasmic reticulum] + AMP [endoplasmic reticulum] + PPi [endoplasmic reticulum]
   Genes: MEIKIN

83. (No2)
   0.00023148 prot_Q96GR2 [extracellular] + pmet_HMR_2945 [endoplasmic reticulum] → ATP [endoplasmic reticulum] + CoA [endoplasmic reticulum] + physeteric acid [endoplasmic reticulum]
   Genes: ACSBG1

84. (No3)
   0.00023148 prot_O95573 [extracellular] + pmet_HMR_2945 [endoplasmic reticulum] → ATP [endoplasmic reticulum] + CoA [endoplasmic reticulum] + physeteric acid [endoplasmic reticulum]
   Genes: ACSL3

85. (No4)
   0.00023148 prot_Q5FVE4 [extracellular] + pmet_HMR_2945 [endoplasmic reticulum] → ATP [endoplasmic reticulum] + CoA [endoplasmic reticulum] + physeteric acid [endoplasmic reticulum]
   Genes: ACSBG2

86. (No5)
   0.00023148 prot_O14975 [extracellular] + pmet_HMR_2945 [endoplasmic reticulum] → ATP [endoplasmic reticulum] + CoA [endoplasmic reticulum] + physeteric acid [endoplasmic reticulum]
   Genes: SLC27A2

87. (No6)
   0.00023148 prot_P33121 [extracellular] + pmet_HMR_2945 [endoplasmic reticulum] → ATP [endoplasmic reticulum] + CoA [endoplasmic reticulum] + physeteric acid [endoplasmic reticulum]
   Genes: ACSL1

88. (No7)
   0.00023148 prot_Q9UKU0 [extracellular] + pmet_HMR_2945 [endoplasmic reticulum] → ATP [endoplasmic reticulum] + CoA [endoplasmic reticulum] + physeteric acid [endoplasmic reticulum]
   Genes: ACSL6

89. (No8)
   0.00023148 prot_Q9ULC5 [extracellular] + pmet_HMR_2945 [endoplasmic reticulum] → ATP [endoplasmic reticulum] + CoA [endoplasmic reticulum] + physeteric acid [endoplasmic reticulum]
   Genes: ACSL5

90. (No9)
   0.00023148 prot_A0A087WXM9 [extracellular] + pmet_HMR_2945 [endoplasmic reticulum] → ATP [endoplasmic reticulum] + CoA [endoplasmic reticulum] + physeteric acid [endoplasmic reticulum]
   Genes: MEIKIN

91. (arm)
   (9E)-tetradecenoic acid + ATP + CoA → pmet_HMR_2946  (endoplasmic reticulum)
   Genes: ACSL4 or ACSBG1 or ACSL3 or ACSBG2 or SLC27A2 or ACSL1 or ACSL6 or ACSL5 or MEIKIN

92. (No1)
   0.0095785 prot_O60488 [extracellular] + pmet_HMR_2946 [endoplasmic reticulum] → (9E)-tetradecenoyl-CoA [endoplasmic reticulum] + AMP [endoplasmic reticulum] + PPi [endoplasmic reticulum]
   Genes: ACSL4

93. (reversible) (arm)
   (9E)-tetradecenoyl-CoA + AMP + PPi → pmet_HMR_2946_REV  (endoplasmic reticulum)
   Genes: ACSL4 or ACSBG1 or ACSL3 or ACSBG2 or SLC27A2 or ACSL1 or ACSL6 or ACSL5 or MEIKIN

94. (reversible) (No1)
   0.00023148 prot_O60488 [extracellular] + pmet_HMR_2946_REV [endoplasmic reticulum] → (9E)-tetradecenoic acid [endoplasmic reticulum] + ATP [endoplasmic reticulum] + CoA [endoplasmic reticulum]
   Genes: ACSL4

95. (reversible) (No2)
   0.00023148 prot_Q96GR2 [extracellular] + pmet_HMR_2946_REV [endoplasmic reticulum] → (9E)-tetradecenoic acid [endoplasmic reticulum] + ATP [endoplasmic reticulum] + CoA [endoplasmic reticulum]
   Genes: ACSBG1

96. (reversible) (No3)
   0.00023148 prot_O95573 [extracellular] + pmet_HMR_2946_REV [endoplasmic reticulum] → (9E)-tetradecenoic acid [endoplasmic reticulum] + ATP [endoplasmic reticulum] + CoA [endoplasmic reticulum]
   Genes: ACSL3

97. (reversible) (No4)
   0.00023148 prot_Q5FVE4 [extracellular] + pmet_HMR_2946_REV [endoplasmic reticulum] → (9E)-tetradecenoic acid [endoplasmic reticulum] + ATP [endoplasmic reticulum] + CoA [endoplasmic reticulum]
   Genes: ACSBG2

98. (reversible) (No5)
   0.00023148 prot_O14975 [extracellular] + pmet_HMR_2946_REV [endoplasmic reticulum] → (9E)-tetradecenoic acid [endoplasmic reticulum] + ATP [endoplasmic reticulum] + CoA [endoplasmic reticulum]
   Genes: SLC27A2

99. (reversible) (No6)
   0.00023148 prot_P33121 [extracellular] + pmet_HMR_2946_REV [endoplasmic reticulum] → (9E)-tetradecenoic acid [endoplasmic reticulum] + ATP [endoplasmic reticulum] + CoA [endoplasmic reticulum]
   Genes: ACSL1

100. (reversible) (No7)
   0.00023148 prot_Q9UKU0 [extracellular] + pmet_HMR_2946_REV [endoplasmic reticulum] → (9E)-tetradecenoic acid [endoplasmic reticulum] + ATP [endoplasmic reticulum] + CoA [endoplasmic reticulum]
   Genes: ACSL6

101. (reversible) (No8)
   0.00023148 prot_Q9ULC5 [extracellular] + pmet_HMR_2946_REV [endoplasmic reticulum] → (9E)-tetradecenoic acid [endoplasmic reticulum] + ATP [endoplasmic reticulum] + CoA [endoplasmic reticulum]
   Genes: ACSL5

102. (reversible) (No9)
   0.00023148 prot_A0A087WXM9 [extracellular] + pmet_HMR_2946_REV [endoplasmic reticulum] → (9E)-tetradecenoic acid [endoplasmic reticulum] + ATP [endoplasmic reticulum] + CoA [endoplasmic reticulum]
   Genes: MEIKIN

103. (No2)
   0.0095785 prot_Q96GR2 [extracellular] + pmet_HMR_2946 [endoplasmic reticulum] → (9E)-tetradecenoyl-CoA [endoplasmic reticulum] + AMP [endoplasmic reticulum] + PPi [endoplasmic reticulum]
   Genes: ACSBG1

104. (No3)
   0.0095785 prot_O95573 [extracellular] + pmet_HMR_2946 [endoplasmic reticulum] → (9E)-tetradecenoyl-CoA [endoplasmic reticulum] + AMP [endoplasmic reticulum] + PPi [endoplasmic reticulum]
   Genes: ACSL3

105. (No4)
   0.0095785 prot_Q5FVE4 [extracellular] + pmet_HMR_2946 [endoplasmic reticulum] → (9E)-tetradecenoyl-CoA [endoplasmic reticulum] + AMP [endoplasmic reticulum] + PPi [endoplasmic reticulum]
   Genes: ACSBG2

106. (No5)
   0.0095785 prot_O14975 [extracellular] + pmet_HMR_2946 [endoplasmic reticulum] → (9E)-tetradecenoyl-CoA [endoplasmic reticulum] + AMP [endoplasmic reticulum] + PPi [endoplasmic reticulum]
   Genes: SLC27A2

107. (No6)
   0.0095785 prot_P33121 [extracellular] + pmet_HMR_2946 [endoplasmic reticulum] → (9E)-tetradecenoyl-CoA [endoplasmic reticulum] + AMP [endoplasmic reticulum] + PPi [endoplasmic reticulum]
   Genes: ACSL1

108. (No7)
   0.0095785 prot_Q9UKU0 [extracellular] + pmet_HMR_2946 [endoplasmic reticulum] → (9E)-tetradecenoyl-CoA [endoplasmic reticulum] + AMP [endoplasmic reticulum] + PPi [endoplasmic reticulum]
   Genes: ACSL6

109. (No8)
   0.0095785 prot_Q9ULC5 [extracellular] + pmet_HMR_2946 [endoplasmic reticulum] → (9E)-tetradecenoyl-CoA [endoplasmic reticulum] + AMP [endoplasmic reticulum] + PPi [endoplasmic reticulum]
   Genes: ACSL5

110. (No9)
   0.0095785 prot_A0A087WXM9 [extracellular] + pmet_HMR_2946 [endoplasmic reticulum] → (9E)-tetradecenoyl-CoA [endoplasmic reticulum] + AMP [endoplasmic reticulum] + PPi [endoplasmic reticulum]
   Genes: MEIKIN

111. (arm)
   (7Z)-tetradecenoic acid + ATP + CoA → pmet_HMR_2947  (endoplasmic reticulum)
   Genes: ACSL4 or ACSBG1 or ACSL3 or ACSBG2 or SLC27A2 or ACSL1 or ACSL6 or ACSL5 or MEIKIN

112. (No1)
   0.0095785 prot_O60488 [extracellular] + pmet_HMR_2947 [endoplasmic reticulum] → (7Z)-tetradecenoyl-CoA [endoplasmic reticulum] + AMP [endoplasmic reticulum] + PPi [endoplasmic reticulum]
   Genes: ACSL4

113. (reversible) (arm)
   (7Z)-tetradecenoyl-CoA + AMP + PPi → pmet_HMR_2947_REV  (endoplasmic reticulum)
   Genes: ACSL4 or ACSBG1 or ACSL3 or ACSBG2 or SLC27A2 or ACSL1 or ACSL6 or ACSL5 or MEIKIN

114. (reversible) (No1)
   0.00023148 prot_O60488 [extracellular] + pmet_HMR_2947_REV [endoplasmic reticulum] → (7Z)-tetradecenoic acid [endoplasmic reticulum] + ATP [endoplasmic reticulum] + CoA [endoplasmic reticulum]
   Genes: ACSL4

115. (reversible) (No2)
   0.00023148 prot_Q96GR2 [extracellular] + pmet_HMR_2947_REV [endoplasmic reticulum] → (7Z)-tetradecenoic acid [endoplasmic reticulum] + ATP [endoplasmic reticulum] + CoA [endoplasmic reticulum]
   Genes: ACSBG1

116. (reversible) (No3)
   0.00023148 prot_O95573 [extracellular] + pmet_HMR_2947_REV [endoplasmic reticulum] → (7Z)-tetradecenoic acid [endoplasmic reticulum] + ATP [endoplasmic reticulum] + CoA [endoplasmic reticulum]
   Genes: ACSL3

117. (reversible) (No4)
   0.00023148 prot_Q5FVE4 [extracellular] + pmet_HMR_2947_REV [endoplasmic reticulum] → (7Z)-tetradecenoic acid [endoplasmic reticulum] + ATP [endoplasmic reticulum] + CoA [endoplasmic reticulum]
   Genes: ACSBG2

118. (reversible) (No5)
   0.00023148 prot_O14975 [extracellular] + pmet_HMR_2947_REV [endoplasmic reticulum] → (7Z)-tetradecenoic acid [endoplasmic reticulum] + ATP [endoplasmic reticulum] + CoA [endoplasmic reticulum]
   Genes: SLC27A2

119. (reversible) (No6)
   0.00023148 prot_P33121 [extracellular] + pmet_HMR_2947_REV [endoplasmic reticulum] → (7Z)-tetradecenoic acid [endoplasmic reticulum] + ATP [endoplasmic reticulum] + CoA [endoplasmic reticulum]
   Genes: ACSL1

120. (reversible) (No7)
   0.00023148 prot_Q9UKU0 [extracellular] + pmet_HMR_2947_REV [endoplasmic reticulum] → (7Z)-tetradecenoic acid [endoplasmic reticulum] + ATP [endoplasmic reticulum] + CoA [endoplasmic reticulum]
   Genes: ACSL6

121. (reversible) (No8)
   0.00023148 prot_Q9ULC5 [extracellular] + pmet_HMR_2947_REV [endoplasmic reticulum] → (7Z)-tetradecenoic acid [endoplasmic reticulum] + ATP [endoplasmic reticulum] + CoA [endoplasmic reticulum]
   Genes: ACSL5

122. (reversible) (No9)
   0.00023148 prot_A0A087WXM9 [extracellular] + pmet_HMR_2947_REV [endoplasmic reticulum] → (7Z)-tetradecenoic acid [endoplasmic reticulum] + ATP [endoplasmic reticulum] + CoA [endoplasmic reticulum]
   Genes: MEIKIN

123. (No2)
   0.0095785 prot_Q96GR2 [extracellular] + pmet_HMR_2947 [endoplasmic reticulum] → (7Z)-tetradecenoyl-CoA [endoplasmic reticulum] + AMP [endoplasmic reticulum] + PPi [endoplasmic reticulum]
   Genes: ACSBG1

124. (No3)
   0.0095785 prot_O95573 [extracellular] + pmet_HMR_2947 [endoplasmic reticulum] → (7Z)-tetradecenoyl-CoA [endoplasmic reticulum] + AMP [endoplasmic reticulum] + PPi [endoplasmic reticulum]
   Genes: ACSL3

125. (No4)
   0.0095785 prot_Q5FVE4 [extracellular] + pmet_HMR_2947 [endoplasmic reticulum] → (7Z)-tetradecenoyl-CoA [endoplasmic reticulum] + AMP [endoplasmic reticulum] + PPi [endoplasmic reticulum]
   Genes: ACSBG2

126. (No5)
   0.0095785 prot_O14975 [extracellular] + pmet_HMR_2947 [endoplasmic reticulum] → (7Z)-tetradecenoyl-CoA [endoplasmic reticulum] + AMP [endoplasmic reticulum] + PPi [endoplasmic reticulum]
   Genes: SLC27A2

127. (No6)
   0.0095785 prot_P33121 [extracellular] + pmet_HMR_2947 [endoplasmic reticulum] → (7Z)-tetradecenoyl-CoA [endoplasmic reticulum] + AMP [endoplasmic reticulum] + PPi [endoplasmic reticulum]
   Genes: ACSL1

128. (No7)
   0.0095785 prot_Q9UKU0 [extracellular] + pmet_HMR_2947 [endoplasmic reticulum] → (7Z)-tetradecenoyl-CoA [endoplasmic reticulum] + AMP [endoplasmic reticulum] + PPi [endoplasmic reticulum]
   Genes: ACSL6

129. (No8)
   0.0095785 prot_Q9ULC5 [extracellular] + pmet_HMR_2947 [endoplasmic reticulum] → (7Z)-tetradecenoyl-CoA [endoplasmic reticulum] + AMP [endoplasmic reticulum] + PPi [endoplasmic reticulum]
   Genes: ACSL5

130. (No9)
   0.0095785 prot_A0A087WXM9 [extracellular] + pmet_HMR_2947 [endoplasmic reticulum] → (7Z)-tetradecenoyl-CoA [endoplasmic reticulum] + AMP [endoplasmic reticulum] + PPi [endoplasmic reticulum]
   Genes: MEIKIN

131. (arm)
   AMP + pentadecanoyl-CoA + PPi → pmet_HMR_2948  (endoplasmic reticulum)
   Genes: ACSL4 or ACSBG1 or ACSL3 or ACSBG2 or SLC27A2 or ACSL1 or ACSL6 or ACSL5 or MEIKIN

132. (No1)
   0.00023148 prot_O60488 [extracellular] + pmet_HMR_2948 [endoplasmic reticulum] → ATP [endoplasmic reticulum] + CoA [endoplasmic reticulum] + pentadecylic acid [endoplasmic reticulum]
   Genes: ACSL4

133. (reversible) (arm)
   ATP + CoA + pentadecylic acid → pmet_HMR_2948_REV  (endoplasmic reticulum)
   Genes: ACSL4 or ACSBG1 or ACSL3 or ACSBG2 or SLC27A2 or ACSL1 or ACSL6 or ACSL5 or MEIKIN

134. (reversible) (No1)
   0.0095785 prot_O60488 [extracellular] + pmet_HMR_2948_REV [endoplasmic reticulum] → AMP [endoplasmic reticulum] + pentadecanoyl-CoA [endoplasmic reticulum] + PPi [endoplasmic reticulum]
   Genes: ACSL4

135. (reversible) (No2)
   0.0095785 prot_Q96GR2 [extracellular] + pmet_HMR_2948_REV [endoplasmic reticulum] → AMP [endoplasmic reticulum] + pentadecanoyl-CoA [endoplasmic reticulum] + PPi [endoplasmic reticulum]
   Genes: ACSBG1

136. (reversible) (No3)
   0.0095785 prot_O95573 [extracellular] + pmet_HMR_2948_REV [endoplasmic reticulum] → AMP [endoplasmic reticulum] + pentadecanoyl-CoA [endoplasmic reticulum] + PPi [endoplasmic reticulum]
   Genes: ACSL3

137. (reversible) (No4)
   0.0095785 prot_Q5FVE4 [extracellular] + pmet_HMR_2948_REV [endoplasmic reticulum] → AMP [endoplasmic reticulum] + pentadecanoyl-CoA [endoplasmic reticulum] + PPi [endoplasmic reticulum]
   Genes: ACSBG2

138. (reversible) (No5)
   0.0095785 prot_O14975 [extracellular] + pmet_HMR_2948_REV [endoplasmic reticulum] → AMP [endoplasmic reticulum] + pentadecanoyl-CoA [endoplasmic reticulum] + PPi [endoplasmic reticulum]
   Genes: SLC27A2

139. (reversible) (No6)
   0.0095785 prot_P33121 [extracellular] + pmet_HMR_2948_REV [endoplasmic reticulum] → AMP [endoplasmic reticulum] + pentadecanoyl-CoA [endoplasmic reticulum] + PPi [endoplasmic reticulum]
   Genes: ACSL1

140. (reversible) (No7)
   0.0095785 prot_Q9UKU0 [extracellular] + pmet_HMR_2948_REV [endoplasmic reticulum] → AMP [endoplasmic reticulum] + pentadecanoyl-CoA [endoplasmic reticulum] + PPi [endoplasmic reticulum]
   Genes: ACSL6

141. (reversible) (No8)
   0.0095785 prot_Q9ULC5 [extracellular] + pmet_HMR_2948_REV [endoplasmic reticulum] → AMP [endoplasmic reticulum] + pentadecanoyl-CoA [endoplasmic reticulum] + PPi [endoplasmic reticulum]
   Genes: ACSL5

142. (reversible) (No9)
   0.0095785 prot_A0A087WXM9 [extracellular] + pmet_HMR_2948_REV [endoplasmic reticulum] → AMP [endoplasmic reticulum] + pentadecanoyl-CoA [endoplasmic reticulum] + PPi [endoplasmic reticulum]
   Genes: MEIKIN

143. (No2)
   0.00023148 prot_Q96GR2 [extracellular] + pmet_HMR_2948 [endoplasmic reticulum] → ATP [endoplasmic reticulum] + CoA [endoplasmic reticulum] + pentadecylic acid [endoplasmic reticulum]
   Genes: ACSBG1

144. (No3)
   0.00023148 prot_O95573 [extracellular] + pmet_HMR_2948 [endoplasmic reticulum] → ATP [endoplasmic reticulum] + CoA [endoplasmic reticulum] + pentadecylic acid [endoplasmic reticulum]
   Genes: ACSL3

145. (No4)
   0.00023148 prot_Q5FVE4 [extracellular] + pmet_HMR_2948 [endoplasmic reticulum] → ATP [endoplasmic reticulum] + CoA [endoplasmic reticulum] + pentadecylic acid [endoplasmic reticulum]
   Genes: ACSBG2

146. (No5)
   0.00023148 prot_O14975 [extracellular] + pmet_HMR_2948 [endoplasmic reticulum] → ATP [endoplasmic reticulum] + CoA [endoplasmic reticulum] + pentadecylic acid [endoplasmic reticulum]
   Genes: SLC27A2

147. (No6)
   0.00023148 prot_P33121 [extracellular] + pmet_HMR_2948 [endoplasmic reticulum] → ATP [endoplasmic reticulum] + CoA [endoplasmic reticulum] + pentadecylic acid [endoplasmic reticulum]
   Genes: ACSL1

148. (No7)
   0.00023148 prot_Q9UKU0 [extracellular] + pmet_HMR_2948 [endoplasmic reticulum] → ATP [endoplasmic reticulum] + CoA [endoplasmic reticulum] + pentadecylic acid [endoplasmic reticulum]
   Genes: ACSL6

149. (No8)
   0.00023148 prot_Q9ULC5 [extracellular] + pmet_HMR_2948 [endoplasmic reticulum] → ATP [endoplasmic reticulum] + CoA [endoplasmic reticulum] + pentadecylic acid [endoplasmic reticulum]
   Genes: ACSL5

150. (No9)
   0.00023148 prot_A0A087WXM9 [extracellular] + pmet_HMR_2948 [endoplasmic reticulum] → ATP [endoplasmic reticulum] + CoA [endoplasmic reticulum] + pentadecylic acid [endoplasmic reticulum]
   Genes: MEIKIN

151. (arm)
   AMP + palmitoyl-CoA + PPi → pmet_HMR_2949  (endoplasmic reticulum)
   Genes: ACSL4 or ACSBG1 or ACSL3 or ACSBG2 or SLC27A2 or ACSL1 or ACSL6 or ACSL5 or MEIKIN

152. (No1)
   0.00023148 prot_O60488 [extracellular] + pmet_HMR_2949 [endoplasmic reticulum] → ATP [endoplasmic reticulum] + CoA [endoplasmic reticulum] + palmitate [endoplasmic reticulum]
   Genes: ACSL4

153. (reversible) (arm)
   ATP + CoA + palmitate → pmet_HMR_2949_REV  (endoplasmic reticulum)
   Genes: ACSL4 or ACSBG1 or ACSL3 or ACSBG2 or SLC27A2 or ACSL1 or ACSL6 or ACSL5 or MEIKIN

154. (reversible) (No1)
   0.0095785 prot_O60488 [extracellular] + pmet_HMR_2949_REV [endoplasmic reticulum] → AMP [endoplasmic reticulum] + palmitoyl-CoA [endoplasmic reticulum] + PPi [endoplasmic reticulum]
   Genes: ACSL4

155. (reversible) (No2)
   0.0095785 prot_Q96GR2 [extracellular] + pmet_HMR_2949_REV [endoplasmic reticulum] → AMP [endoplasmic reticulum] + palmitoyl-CoA [endoplasmic reticulum] + PPi [endoplasmic reticulum]
   Genes: ACSBG1

156. (reversible) (No3)
   0.0095785 prot_O95573 [extracellular] + pmet_HMR_2949_REV [endoplasmic reticulum] → AMP [endoplasmic reticulum] + palmitoyl-CoA [endoplasmic reticulum] + PPi [endoplasmic reticulum]
   Genes: ACSL3

157. (reversible) (No4)
   0.0095785 prot_Q5FVE4 [extracellular] + pmet_HMR_2949_REV [endoplasmic reticulum] → AMP [endoplasmic reticulum] + palmitoyl-CoA [endoplasmic reticulum] + PPi [endoplasmic reticulum]
   Genes: ACSBG2

158. (reversible) (No5)
   0.0095785 prot_O14975 [extracellular] + pmet_HMR_2949_REV [endoplasmic reticulum] → AMP [endoplasmic reticulum] + palmitoyl-CoA [endoplasmic reticulum] + PPi [endoplasmic reticulum]
   Genes: SLC27A2

159. (reversible) (No6)
   0.0095785 prot_P33121 [extracellular] + pmet_HMR_2949_REV [endoplasmic reticulum] → AMP [endoplasmic reticulum] + palmitoyl-CoA [endoplasmic reticulum] + PPi [endoplasmic reticulum]
   Genes: ACSL1

160. (reversible) (No7)
   0.0095785 prot_Q9UKU0 [extracellular] + pmet_HMR_2949_REV [endoplasmic reticulum] → AMP [endoplasmic reticulum] + palmitoyl-CoA [endoplasmic reticulum] + PPi [endoplasmic reticulum]
   Genes: ACSL6

161. (reversible) (No8)
   0.0095785 prot_Q9ULC5 [extracellular] + pmet_HMR_2949_REV [endoplasmic reticulum] → AMP [endoplasmic reticulum] + palmitoyl-CoA [endoplasmic reticulum] + PPi [endoplasmic reticulum]
   Genes: ACSL5

Subsystem: Fatty acid activation (endoplasmic reticular)